One subsystem of iGC535_Phenol (abzuniga22/gem3), a genome-scale metabolic model of Nitrosomonas europaea: 8 reactions and 8 genes.

1. D-alanine-D-alanine ligase (reversible), EC 6.3.2.4
   2 D-Alanine + ATP <=> ADP + D-Alanyl-D-alanine + H+ + Phosphate  (cytosol)
   Genes: ALW85_RS05185

2. UDP-N-acetylmuramoyl-L-alanyl-D-glutamyl-meso-2,6-diaminopimeloyl-D-alanyl-D-alanine synthetase, EC 6.3.2.10
   D-Alanyl-D-alanine + ATP + UDP-N-acetylmuramoyl-L-alanyl-D-gamma-glutamyl-meso-2,6-diaminopimelate => ADP + H+ + Phosphate + UDP-N-acetylmuramoyl-L-alanyl-D-glutamyl-meso-2,6-diaminopimeloyl-D-alanyl-D-alanine  (cytosol)
   Genes: ALW85_RS05150

3. UDP-N-acetylglucosamine 1-carboxyvinyltransferase, EC 2.5.1.7
   Phosphoenolpyruvate + UDP-N-acetyl-D-glucosamine => Phosphate + UDP-N-acetyl-3-O-(1-carboxyvinyl)-D-glucosamine  (cytosol)
   Genes: ALW85_RS09650

4. UDP-N-acetylenolpyruvoylglucosamine reductase, EC 1.3.1.98
   H+ + NADPH + UDP-N-acetyl-3-O-(1-carboxyvinyl)-D-glucosamine => NADP+ + UDP-N-acetylmuramate  (cytosol)
   Genes: ALW85_RS05180

5. UDP-N-acetylmuramoyl-L-alanine synthetase, EC 6.3.2.8
   L-Alanine + ATP + UDP-N-acetylmuramate => ADP + H+ + Phosphate + UDP-N-acetylmuramoyl-L-alanine  (cytosol)
   Genes: ALW85_RS05175

6. UDP-N-acetylmuramoyl-L-alanyl-D-glutamate synthetase, EC 6.3.2.9
   ATP + D-Glutamate + UDP-N-acetylmuramoyl-L-alanine => ADP + H+ + Phosphate + UDP-N-acetylmuramoyl-L-alanyl-D-glutamate  (cytosol)
   Genes: ALW85_RS05160

7. UDP-N-acetylmuramoyl-L-alanyl-D-glutamyl-meso-2,6-diaminopimelate synthetase, EC 6.3.2.13
   Meso-2,6-Diaminoheptanedioate + ATP + UDP-N-acetylmuramoyl-L-alanyl-D-glutamate => ADP + H+ + Phosphate + UDP-N-acetylmuramoyl-L-alanyl-D-gamma-glutamyl-meso-2,6-diaminopimelate  (cytosol)
   Genes: ALW85_RS05145

8. Undecaprenyl-diphosphatase
   H2O + Undecaprenyl diphosphate => H+ + Phosphate + Undecaprenyl phosphate  (cytosol)
   Genes: ALW85_RS00215

Subsystem: Peptidoglycan Biosynthesis